One subsystem of MegaModel for ASV04297;seqs=595;samples=13 from 2 members (ModelSEED/MicrobiomeNotebooks), a genome-scale metabolic model of an organism or community that the file does not name: 107 reactions and 12 genes.
The model file names no subsystems; reactions are grouped by the subsystem or pathway that their identifiers have in BiGG, VMH, KEGG or MetaCyc, so a group may be only a fragment of its pathway.

reaction | equation | compartment | EC | gene rule | PMID
14-methyl-hexa-decanoyl-ACP[acyl-carrier-protein] transferase | 14-methyl-hexa-decanoyl-ACP + Coenzyme A <=> acyl carrier protein + fa12coa,Anteiso-C17:0 CoA Anteisoheptadecanoyl-CoA | cytosol | 2.3.1.180 | FC14_RS07355 | -
2-methylbutanoyl-CoA[acyl-carrier-protein] transferase | 2-methylbutanoyl-CoA(4-) + acyl carrier protein <=> 2-methylbutanoyl-ACP,2-methylbutyryl-ACP + Coenzyme A | cytosol | 2.3.1.180 | FC14_RS07355 | -
12-methyl-tetra-decanoyl-ACP[acyl-carrier-protein] transferase | 12-methyl-tetra-decanoyl-ACP + Coenzyme A <=> acyl carrier protein + fa4coa,Anteiso-C15:0 CoA Anteisopentadecanoyl-CoA | cytosol | 2.3.1.180 | FC14_RS07355 | -
2-methylpropionyl-CoA[acyl-carrier-protein] transferase | isobutyryl-CoA(4-) + acyl carrier protein <=> 2-methylpropionyl-ACP,isobutyryl-ACP + Coenzyme A | cytosol | 2.3.1.180 | FC14_RS07355 | -
14-methyl-pentadecanoyl-ACP[acyl-carrier-protein] transferase | 14-methyl-pentadecanoyl-ACP + Coenzyme A <=> acyl carrier protein + fa6coa,Iso-C16:0 CoA Isohexadecanoyl-CoA | cytosol | 2.3.1.180 | FC14_RS07355 | -
15-methyl-hexa-decanoyl-ACP[acyl-carrier-protein] transferase | 15-methyl-hexa-decanoyl-ACP + Coenzyme A <=> acyl carrier protein + fa11coa, Iso-C17:0 CoA Isoheptadecanoyl-CoA | cytosol | 2.3.1.180 | FC14_RS07355 | -
13-methyl-tetra-decanoyl-ACP[acyl-carrier-protein] transferase | 13-methyl-tetra-decanoyl-ACP + Coenzyme A <=> acyl carrier protein + fa3coa,Iso-C15:0 CoA Isopentadecanoyl-CoA | cytosol | 2.3.1.180 | FC14_RS07355 | -
12-methyl-tridecanoyl-ACP[acyl-carrier-protein] transferase | 12-methyl-tridecanoyl-ACP + Coenzyme A <=> acyl carrier protein + fa1coa,Iso-C14:0 CoA Isotetradecanoyl-CoA | cytosol | 2.3.1.180 | FC14_RS07355 | -
3-methylbutanoyl-CoA[acyl-carrier-protein] transferase | Isovaleryl-CoA + acyl carrier protein <=> 3-methylbutanoyl-ACP,isovaleryl-ACP + Coenzyme A | cytosol | 2.3.1.180 | FC14_RS07355 | -
hexadecanoyl-ACP[acyl-carrier-protein] transferase | Coenzyme A + Palmitoyl-ACP (n-C16:0ACP) <=> acyl carrier protein + Palmitoyl-CoA (n-C16:0CoA) | cytosol | 2.3.1.180 | FC14_RS07355 | -
stearyl-ACP[acyl-carrier-protein] transferase | Coenzyme A + Octadecanoyl-ACP (n-C18:0ACP) <=> acyl carrier protein + Stearoyl-CoA (n-C18:0CoA) | cytosol | 2.3.1.180 | FC14_RS07355 | -
tetradecanoyl-ACP[acyl-carrier-protein] transferase | Coenzyme A + Myristoyl-ACP (n-C14:0ACP) <=> acyl carrier protein + Tetradecanoyl-CoA (n-C14:0CoA) | cytosol | 2.3.1.180 | FC14_RS07355 | -
myristoyl-1-acylglycerol-3-phosphate O-acyltransferase | 1-tetradecanoyl-sn-glycerol 3-phosphate + Tetradecanoyl-CoA (n-C14:0CoA) => 1,2-ditetradecanoyl-sn-glycerol 3-phosphate + Coenzyme A | cytosol | 2.3.1.51 | FC14_RS05860 | -
CDP-diacylglycerol synthetase (n-C14:0) | CTP + proton + 1,2-ditetradecanoyl-sn-glycerol 3-phosphate => CDP-1,2-ditetradecanoylglycerol + Diphosphate | cytosol | 2.7.7.41 | FC14_RS07170 | -
Phosphatidylglycerol synthase (n-C14:0) | CDP-1,2-ditetradecanoylglycerol + Glycerol 3-phosphate => Phosphatidylglycerophosphate (ditetradecanoyl, n-C14:0) + CMP + proton | cytosol | 2.7.8.5 | FC14_RS06845 | -
stearoyl-1-acylglycerol-3-phosphate O-acyltransferase | 1-octadecanoyl-sn-glycerol 3-phosphate + Stearoyl-CoA (n-C18:0CoA) => 1,2-dioctadecanoyl-sn-glycerol 3-phosphate + Coenzyme A | cytosol | 2.3.1.51 | FC14_RS05860 | -
CDP-diacylglycerol synthetase (n-C18:0) | CTP + proton + 1,2-dioctadecanoyl-sn-glycerol 3-phosphate => CDP-1,2-dioctadecanoylglycerol + Diphosphate | cytosol | 2.7.7.41 | FC14_RS07170 | -
Phosphatidylglycerol synthase (n-C18:0) | CDP-1,2-dioctadecanoylglycerol + Glycerol 3-phosphate => CMP + proton + Phosphatidylglycerophosphate (dioctadecanoyl, n-C18:0) | cytosol | 2.7.8.5 | FC14_RS06845 | -
phosphatidylglycerol phosphate phosphatase (n-C18:0) | Phosphatidylglycerophosphate (dioctadecanoyl, n-C18:0) + Water => Phosphatidylglycerol (dioctadecanoyl, n-C18:0) + hydrogenphosphate | cytosol | 3.1.3.27 | - | -
stearoyl-cardiolipin synthase | 2 Phosphatidylglycerol (dioctadecanoyl, n-C18:0) <=> cardiolipin (tetraoctadecanoyl, n-C18:0) + Glycerol | cytosol | 2.7.8.- | FC14_RS06720 or FC14_RS03345 | -
myristoyl-cardiolipin synthase | 2 Phosphatidylglycerol (ditetradecanoyl, n-C14:0) <=> cardiolipin (tetratetradecanoyl, n-C14:0) + Glycerol | cytosol | 2.7.8.- | FC14_RS06720 or FC14_RS03345 | -
palmitoyl-cardiolipin synthase | 2 Phosphatidylglycerol (dihexadecanoyl, n-C16:0) <=> cardiolipin (tetrahexadecanoyl, n-C16:0) + Glycerol | cytosol | 2.7.8.- | FC14_RS06720 or FC14_RS03345 | -
anteisopentadecanoyl-cardiolipin synthase | 2 Phosphatidylglycerol (12-methyl-tetradecanoyl, anteiso-C15) <=> cardiolipin (12-methyl-tetradecanoyl, anteiso-C15) + Glycerol | cytosol | 2.7.8.- | FC14_RS03345 or FC14_RS06720 | -
anteisoheptadecanoyl-cardiolipin synthase | 2 Phosphatidylglycerol (14-methyl-hexadecanoyl, anteiso-C17) <=> cardiolipin (14-methyl-hexadecanoyl, anteiso-C17) + Glycerol | cytosol | 2.7.8.- | FC14_RS03345 or FC14_RS06720 | -
isotetradecanoyl-cardiolipin synthase | 2 Phosphatidylglycerol (12-methyltridecanoyl, iso-C14) <=> cardiolipin (12-methyl-tridecanoyl, iso-C14) + Glycerol | cytosol | 2.7.8.- | FC14_RS03345 or FC14_RS06720 | -
isopentadecanoyl-cardiolipin synthase | 2 Phosphatidylglycerol (13-methyltetradecanoyl, iso-C15) <=> cardiolipin (13-methyl-tetradecanoyl, iso-C15) + Glycerol | cytosol | 2.7.8.- | FC14_RS03345 or FC14_RS06720 | -
isohexadecanoyl-cardiolipin synthase | 2 Phosphatidylglycerol (14-methylpentadecanoyl, iso-C16) <=> cardiolipin (14-methyl-pentadecanoyl, iso-C16) + Glycerol | cytosol | 2.7.8.- | FC14_RS03345 or FC14_RS06720 | -
isoheptadecanoyl-cardiolipin synthase | 2 Phosphatidylglycerol (15-methyl-hexadecanoyl, iso-C17) <=> cardiolipin (15-methyl-hexadecanoyl, iso-C17) + Glycerol | cytosol | 2.7.8.- | FC14_RS06720 or FC14_RS03345 | -
Phosphatidylserine syntase (n-C18:0) | CDP-1,2-dioctadecanoylglycerol + L-serine => CMP + proton + phosphatidylserine (dioctadecanoyl, n-C18:0) | cytosol | 2.7.8.8 | - | -
Phosphatidylserine decarboxylase (n-C18:0) | phosphatidylserine (dioctadecanoyl, n-C18:0) + proton => phosphatidylethanolamine (dioctadecanoyl, n-C18:0) + Carbon dioxide | cytosol | 4.1.1.65 | - | -
palmitoyl-1-acylglycerol-3-phosphate O-acyltransferase | 1-hexadecanoyl-sn-glycerol 3-phosphate + Palmitoyl-CoA (n-C16:0CoA) => 1,2-dihexadecanoyl-sn-glycerol 3-phosphate + Coenzyme A | cytosol | 2.3.1.51 | FC14_RS05860 | -
CDP-diacylglycerol synthetase (n-C16:0) | CTP + proton + 1,2-dihexadecanoyl-sn-glycerol 3-phosphate => CDP-1,2-dihexadecanoylglycerol + Diphosphate | cytosol | 2.7.7.41 | FC14_RS07170 | -
Phosphatidylglycerol synthase (n-C16:0) | CDP-1,2-dihexadecanoylglycerol + Glycerol 3-phosphate => Phosphatidylglycerophosphate (dihexadecanoyl, n-C16:0) + CMP + proton | cytosol | 2.7.8.5 | FC14_RS06845 | -
isotetradecanoyl-1-acylglycerol-3-phosphate O-acyltransferase | 1-isotetradecanoyl-sn-glycerol 3-phosphate (12-methyl-tridecanoyl, iso-C14) + fa1coa,Iso-C14:0 CoA Isotetradecanoyl-CoA => 1,2-diisotetradecanoyl-sn-glycerol 3-phosphate (12-methyl-tridecanoyl, iso-C14) + Coenzyme A + proton | cytosol | 2.3.1.51 | FC14_RS05860 | -
isotetradecanoyl-phosphatidate cytidylyltransferase | CTP + proton + 1,2-diisotetradecanoyl-sn-glycerol 3-phosphate (12-methyl-tridecanoyl, iso-C14) => CDP-1,2-diisotetradecanoylglycerol (12-methyl-tridecanoyl, iso-C14) + Diphosphate | cytosol | 2.7.7.41 | FC14_RS07170 | -
isotetradecanoyl-CDPdiacylglycerolsn-glycerol-3-phosphate 3-phosphatidyltransferase | CDP-1,2-diisotetradecanoylglycerol (12-methyl-tridecanoyl, iso-C14) + Glycerol 3-phosphate => Phosphatidylglycerophosphate (12-methyltridecanoyl, iso-C14) + CMP + proton | cytosol | 2.7.8.5 | FC14_RS06845 | -
isotetradecanoyl-glycerol-3-phosphate O-acyltransferase | Glycerol 3-phosphate + proton + fa1coa,Iso-C14:0 CoA Isotetradecanoyl-CoA => 1-isotetradecanoyl-sn-glycerol 3-phosphate (12-methyl-tridecanoyl, iso-C14) + Coenzyme A | cytosol | 2.3.1.15 | FC14_RS01760 and FC14_RS07080 | -
isopentadecanoyl-1-acylglycerol-3-phosphate O-acyltransferase | 1-isopentadecanoyl-sn-glycerol 3-phosphate (13-methyl-tetradecanoyl, iso-C15) + fa3coa,Iso-C15:0 CoA Isopentadecanoyl-CoA => 1,2-diisopentadecanoyl-sn-glycerol 3-phosphate (13-methyl-tetradecanoyl, iso-C15) + Coenzyme A + proton | cytosol | 2.3.1.51 | FC14_RS05860 | -
isopentadecanoyl-phosphatidate cytidylyltransferase | CTP + proton + 1,2-diisopentadecanoyl-sn-glycerol 3-phosphate (13-methyl-tetradecanoyl, iso-C15) => CDP-1,2-diisopentadecanoylglycerol (13-methyl-tetradecanoyl, iso-C15) + Diphosphate | cytosol | 2.7.7.41 | FC14_RS07170 | -
isopentadecanoyl-CDPdiacylglycerolsn-glycerol-3-phosphate 3-phosphatidyltransferase | CDP-1,2-diisopentadecanoylglycerol (13-methyl-tetradecanoyl, iso-C15) + Glycerol 3-phosphate => Phosphatidylglycerophosphate (13-methyltetradecanoyl, iso-C15) + CMP + proton | cytosol | 2.7.8.5 | FC14_RS06845 | -
isopentadecanoyl-glycerol-3-phosphate O-acyltransferase | Glycerol 3-phosphate + proton + fa3coa,Iso-C15:0 CoA Isopentadecanoyl-CoA => 1-isopentadecanoyl-sn-glycerol 3-phosphate (13-methyl-tetradecanoyl, iso-C15) + Coenzyme A | cytosol | 2.3.1.15 | FC14_RS01760 and FC14_RS07080 | -
isoheptadecanoyl-1-acylglycerol-3-phosphate O-acyltransferase | 1-isoheptadecanoyl-sn-glycerol 3-phosphate (15-methyl-hexadecanoyl, iso-C17) + fa11coa, Iso-C17:0 CoA Isoheptadecanoyl-CoA => 1,2-diisoheptadecanoyl-sn-glycerol 3-phosphate (15-methyl-hexadecanoyl, iso-C17) + Coenzyme A | cytosol | 2.3.1.51 | FC14_RS05860 | -
isoheptadecanoyl-phosphatidate cytidylyltransferase | CTP + proton + 1,2-diisoheptadecanoyl-sn-glycerol 3-phosphate (15-methyl-hexadecanoyl, iso-C17) => CDP-1,2-diisoheptadecanoylglycerol (15-methyl-hexadecanoyl, iso-C17) + Diphosphate | cytosol | 2.7.7.41 | FC14_RS07170 | -
isoheptadecanoyl-CDPdiacylglycerolsn-glycerol-3-phosphate 3-phosphatidyltransferase | CDP-1,2-diisoheptadecanoylglycerol (15-methyl-hexadecanoyl, iso-C17) + Glycerol 3-phosphate => CMP + proton + Phosphatidylglycerophosphate (15-methyl-hexadecanoyl, iso-C17) | cytosol | 2.7.8.5 | FC14_RS06845 | -
isoheptadecanoyl-Phosphatidylglycerophosphate phosphohydrolase | Phosphatidylglycerophosphate (15-methyl-hexadecanoyl, iso-C17) + Water => Phosphatidylglycerol (15-methyl-hexadecanoyl, iso-C17) + hydrogenphosphate | cytosol | 3.1.3.27 | - | -
isoheptadecanoyl-CDPdiacylglycerol-serine O-phosphatidyltransferase | CDP-1,2-diisoheptadecanoylglycerol (15-methyl-hexadecanoyl, iso-C17) + L-serine => CMP + proton + Phosphatidylserine (15-methyl-hexadecanoyl, iso-C17) | cytosol | 2.7.8.8 | - | -
isoheptadecanoyl-phosphatidylserine decarboxylase | Phosphatidylserine (15-methyl-hexadecanoyl, iso-C17) + proton => Phosphatidylethanolamine (15-methyl-hexadecanoyl, iso-C17) + Carbon dioxide | cytosol | 4.1.1.65 | - | -
isoheptadecanoyl-phosphatidic acid phosphatase | Water + 1,2-diisoheptadecanoyl-sn-glycerol 3-phosphate (15-methyl-hexadecanoyl, iso-C17) => 1,2-Diisoheptadecanoyl-sn-glycerol + hydrogenphosphate | cytosol | 3.1.3.4 | - | -
isoheptadecanoyl-Diacylglycerol kinase | 1,2-Diisoheptadecanoyl-sn-glycerol + ATP => ADP + proton + 1,2-diisoheptadecanoyl-sn-glycerol 3-phosphate (15-methyl-hexadecanoyl, iso-C17) | cytosol | 2.7.1.107 | FC14_RS10140 | -
isoheptadecanoyl-glycerol-3-phosphate O-acyltransferase | Glycerol 3-phosphate + fa11coa, Iso-C17:0 CoA Isoheptadecanoyl-CoA => 1-isoheptadecanoyl-sn-glycerol 3-phosphate (15-methyl-hexadecanoyl, iso-C17) + Coenzyme A | cytosol | 2.3.1.15 | FC14_RS07080 and FC14_RS01760 | -
isohexadecanoyl-1-acylglycerol-3-phosphate O-acyltransferase | 1-isohexadecanoyl-sn-glycerol 3-phosphate (14-methyl-pentadecanoyl, iso-C16) + fa6coa,Iso-C16:0 CoA Isohexadecanoyl-CoA => 1,2-diisohexadecanoyl-sn-glycerol 3-phosphate (14-methyl-pentadecanoyl, iso-C16) + Coenzyme A + proton | cytosol | 2.3.1.51 | FC14_RS05860 | -
isohexadecanoyl-phosphatidate cytidylyltransferase | CTP + proton + 1,2-diisohexadecanoyl-sn-glycerol 3-phosphate (14-methyl-pentadecanoyl, iso-C16) => CDP-1,2-diisohexadecanoylglycerol (14-methyl-pentadecanoyl, iso-C16) + Diphosphate | cytosol | 2.7.7.41 | FC14_RS07170 | -
isohexadecanoyl-CDPdiacylglycerolsn-glycerol-3-phosphate 3-phosphatidyltransferase | CDP-1,2-diisohexadecanoylglycerol (14-methyl-pentadecanoyl, iso-C16) + Glycerol 3-phosphate => Phosphatidylglycerophosphate (14-methylpentadecanoyl, iso-C16) + CMP + proton | cytosol | 2.7.8.5 | FC14_RS06845 | -
isohexadecanoyl-glycerol-3-phosphate O-acyltransferase | Glycerol 3-phosphate + proton + fa6coa,Iso-C16:0 CoA Isohexadecanoyl-CoA => 1-isohexadecanoyl-sn-glycerol 3-phosphate (14-methyl-pentadecanoyl, iso-C16) + Coenzyme A | cytosol | 2.3.1.15 | FC14_RS01760 and FC14_RS07080 | -
anteisopentadecanoyl-1-acylglycerol-3-phosphate O-acyltransferase | 1-anteisopentadecanoyl-sn-glycerol 3-phosphate (12-methyl-tetradecanoyl, anteiso-C15) + fa4coa,Anteiso-C15:0 CoA Anteisopentadecanoyl-CoA => 1,2-dianteisopentadecanoyl-sn-glycerol 3-phosphate (12-methyl-tetradecanoyl, anteiso-C15) + Coenzyme A + proton | cytosol | 2.3.1.51 | FC14_RS05860 | -
anteisopentadecanoyl-phosphatidate cytidylyltransferase | CTP + proton + 1,2-dianteisopentadecanoyl-sn-glycerol 3-phosphate (12-methyl-tetradecanoyl, anteiso-C15) => CDP-1,2-dianteisopentadecanoylglycerol (12-methyl-tetradecanoyl, anteiso-C15) + Diphosphate | cytosol | 2.7.7.41 | FC14_RS07170 | -
anteisopentadecanoyl-CDPdiacylglycerolsn-glycerol-3-phosphate 3-phosphatidyltransferase | CDP-1,2-dianteisopentadecanoylglycerol (12-methyl-tetradecanoyl, anteiso-C15) + Glycerol 3-phosphate => Phosphatidylglycerophosphate (12-methyl-tetradecanoyl, anteiso-C15) + CMP + proton | cytosol | 2.7.8.5 | FC14_RS06845 | -
anteisopentadecanoyl-glycerol-3-phosphate O-acyltransferase | fa4coa,Anteiso-C15:0 CoA Anteisopentadecanoyl-CoA + Glycerol 3-phosphate + proton => 1-anteisopentadecanoyl-sn-glycerol 3-phosphate (12-methyl-tetradecanoyl, anteiso-C15) + Coenzyme A | cytosol | 2.3.1.15 | FC14_RS07080 and FC14_RS01760 | -
anteisoheptadecanoyl-1-acylglycerol-3-phosphate O-acyltransferase | 1-anteisoheptadecanoyl-sn-glycerol 3-phosphate (14-methyl-hexadecanoyl, anteiso-C17) + fa12coa,Anteiso-C17:0 CoA Anteisoheptadecanoyl-CoA => 1,2-dianteisoheptadecanoyl-sn-glycerol 3-phosphate (14-methyl-hexadecanoyl, anteiso-C17) + Coenzyme A | cytosol | 2.3.1.51 | FC14_RS05860 | -
anteisoheptadecanoyl-phosphatidate cytidylyltransferase | CTP + proton + 1,2-dianteisoheptadecanoyl-sn-glycerol 3-phosphate (14-methyl-hexadecanoyl, anteiso-C17) => CDP-1,2-dianteisoheptadecanoylglycerol (14-methyl-hexadecanoyl, anteiso-C17) + Diphosphate | cytosol | 2.7.7.41 | FC14_RS07170 | -
anteisoheptadecanoyl-CDPdiacylglycerolsn-glycerol-3-phosphate 3-phosphatidyltransferase | CDP-1,2-dianteisoheptadecanoylglycerol (14-methyl-hexadecanoyl, anteiso-C17) + Glycerol 3-phosphate => CMP + proton + Phosphatidylglycerophosphate (14-methyl-hexadecanoyl, anteiso-C17) | cytosol | 2.7.8.5 | FC14_RS06845 | -
anteisoheptadecanoyl-Phosphatidylglycerophosphate phosphohydrolase | Phosphatidylglycerophosphate (14-methyl-hexadecanoyl, anteiso-C17) + Water => Phosphatidylglycerol (14-methyl-hexadecanoyl, anteiso-C17) + hydrogenphosphate | cytosol | 3.1.3.27 | - | -
anteisoheptadecanoyl-CDPdiacylglycerol-serine O-phosphatidyltransferase | CDP-1,2-dianteisoheptadecanoylglycerol (14-methyl-hexadecanoyl, anteiso-C17) + L-serine => CMP + proton + Phosphatidylserine (14-methyl-hexadecanoyl, anteiso-C17) | cytosol | 2.7.8.8 | - | -
anteisoheptadecanoyl-phosphatidylserine decarboxylase | Phosphatidylserine (14-methyl-hexadecanoyl, anteiso-C17) + proton => Phosphatidylethanolamine (14-methyl-hexadecanoyl, anteiso-C17) + Carbon dioxide | cytosol | 4.1.1.65 | - | -
anteisoheptadecanoyl-phosphatidic acid phosphatase | Water + 1,2-dianteisoheptadecanoyl-sn-glycerol 3-phosphate (14-methyl-hexadecanoyl, anteiso-C17) => 1,2-Dianteisoheptadecanoyl-sn-glycerol + hydrogenphosphate | cytosol | 3.1.3.4 | - | -
anteisoheptadecanoyl-UDP-glucosyltransferase (monoglucosyl) | 1,2-Dianteisoheptadecanoyl-sn-glycerol + UDPglucose <=> Monoglucosyl-1,2 dianteisoheptadecanoylglycerol + UDP + proton | cytosol | - | - | -
anteisoheptadecanoyl-UDP-glucosyltransferase (diglucosyl) | Monoglucosyl-1,2 dianteisoheptadecanoylglycerol + UDPglucose <=> Diglucosyl-1,2 dianteisoheptadecanoylglycerol + proton + UDP | cytosol | - | - | -
anteisoheptadecanoyl-Diacylglycerol kinase | 1,2-Dianteisoheptadecanoyl-sn-glycerol + ATP => ADP + proton + 1,2-dianteisoheptadecanoyl-sn-glycerol 3-phosphate (14-methyl-hexadecanoyl, anteiso-C17) | cytosol | 2.7.1.107 | FC14_RS10140 | -
anteisoheptadecanoyl-glycerol-3-phosphate O-acyltransferase | fa12coa,Anteiso-C17:0 CoA Anteisoheptadecanoyl-CoA + Glycerol 3-phosphate => 1-anteisoheptadecanoyl-sn-glycerol 3-phosphate (14-methyl-hexadecanoyl, anteiso-C17) + Coenzyme A | cytosol | 2.3.1.15 | FC14_RS07080 and FC14_RS01760 | -
diacylglycerol kinase (n-C12:0) | 1,2-Diacyl-sn-glycerol (didodecanoyl, n-C12:0) + ATP => ADP + proton + 1,2-didodecanoyl-sn-glycerol 3-phosphate | cytosol | 2.7.1.107 | FC14_RS10140 | -
CDP-diacylglycerol synthetase (n-C12:0) | CTP + proton + 1,2-didodecanoyl-sn-glycerol 3-phosphate => CDP-1,2-didodecanoylglycerol + Diphosphate | cytosol | 2.7.7.41 | FC14_RS07170 | -
Phosphatidylglycerol synthase (n-C12:0) | CDP-1,2-didodecanoylglycerol + Glycerol 3-phosphate => Phosphatidylglycerophosphate (didodecanoyl, n-C12:0) + CMP + proton | cytosol | 2.7.8.5 | FC14_RS06845 | -
diacylglycerol kinase (n-C14:0) | 1,2-Diacyl-sn-glycerol (ditetradecanoyl, n-C14:0) + ATP => ADP + proton + 1,2-ditetradecanoyl-sn-glycerol 3-phosphate | cytosol | 2.7.1.107 | FC14_RS10140 | -
diacylglycerol kinase (n-C14:1) | 1,2-Diacyl-sn-glycerol (ditetradec-7-enoyl, n-C14:1) + ATP => ADP + proton + 1,2-ditetradec-7-enoyl-sn-glycerol 3-phosphate | cytosol | 2.7.1.107 | FC14_RS10140 | -
CDP-diacylglycerol synthetase (n-C14:1) | CTP + proton + 1,2-ditetradec-7-enoyl-sn-glycerol 3-phosphate => CDP-1,2-ditetradec-7-enoylglycerol + Diphosphate | cytosol | 2.7.7.41 | FC14_RS07170 | -
Phosphatidylglycerol synthase (n-C14:1) | CDP-1,2-ditetradec-7-enoylglycerol + Glycerol 3-phosphate => Phosphatidylglycerophosphate (ditetradec-7-enoyl, n-C14:1) + CMP + proton | cytosol | 2.7.8.5 | FC14_RS06845 | -
diacylglycerol kinase (n-C16:0) | 1,2-Diacyl-sn-glycerol (dihexadecanoyl, n-C16:0) + ATP => ADP + proton + 1,2-dihexadecanoyl-sn-glycerol 3-phosphate | cytosol | 2.7.1.107 | FC14_RS10140 | -
diacylglycerol kinase (n-C16:1) | 1,2-Diacyl-sn-glycerol (dihexadec-9-enoyl, n-C16:1) + ATP => ADP + proton + 1,2-dihexadec-9-enoyl-sn-glycerol 3-phosphate | cytosol | 2.7.1.107 | FC14_RS10140 | -
CDP-diacylglycerol synthetase (n-C16:1) | CTP + proton + 1,2-dihexadec-9-enoyl-sn-glycerol 3-phosphate => CDP-1,2-dihexadec-9-enoylglycerol + Diphosphate | cytosol | 2.7.7.41 | FC14_RS07170 | -
Phosphatidylglycerol synthase (n-C16:1) | CDP-1,2-dihexadec-9-enoylglycerol + Glycerol 3-phosphate => Phosphatidylglycerophosphate (dihexadec-9-enoyl, n-C16:1) + CMP + proton | cytosol | 2.7.8.5 | FC14_RS06845 | -
diacylglycerol kinase (n-C18:0) | 1,2-Diacyl-sn-glycerol (dioctadecanoyl, n-C18:0) + ATP => ADP + proton + 1,2-dioctadecanoyl-sn-glycerol 3-phosphate | cytosol | 2.7.1.107 | FC14_RS10140 | -
diacylglycerol kinase (n-C18:1) | 1,2-Diacyl-sn-glycerol (dioctadec-11-enoyl, n-C18:1) + ATP => ADP + proton + 1,2-dioctadec-11-enoyl-sn-glycerol 3-phosphate | cytosol | 2.7.1.107 | FC14_RS10140 | -
CDP-diacylglycerol synthetase (n-C18:1) | CTP + proton + 1,2-dioctadec-11-enoyl-sn-glycerol 3-phosphate => CDP-1,2-dioctadec-11-enoylglycerol + Diphosphate | cytosol | 2.7.7.41 | FC14_RS07170 | -
Phosphatidylglycerol synthase (n-C18:1) | CDP-1,2-dioctadec-11-enoylglycerol + Glycerol 3-phosphate => Phosphatidylglycerophosphate (dioctadec-11-enoyl, n-C18:1) + CMP + proton | cytosol | 2.7.8.5 | FC14_RS06845 | -
Glycerophosphodiester Phosphodiesterase (Glycerophosphocholine) | sn-Glycero-3-phosphocholine + Water => Choline + Glycerol 3-phosphate + proton | cytosol | 3.1.4.2, 3.1.4.46 | FC14_RS09490 | -
glycerol-3-phosphate acyltransferase (C12:0) | Glycerol 3-phosphate + Dodecanoyl-ACP (n-C12:0ACP) => 1-acyl-sn-glycerol 3-phosphate(2-) + acyl carrier protein | cytosol | 2.3.1.15 | FC14_RS01760 and FC14_RS07080 | -
1-tetradecanoyl-sn-glycerol 3-phosphate O-acyltransferase (n-C12:0) | 1-acyl-sn-glycerol 3-phosphate(2-) + Dodecanoyl-ACP (n-C12:0ACP) => 1,2-didodecanoyl-sn-glycerol 3-phosphate + acyl carrier protein | cytosol | 2.3.1.51 | FC14_RS05860 | -
glycerol-3-phosphate acyltransferase (C14:0) | Glycerol 3-phosphate + Myristoyl-ACP (n-C14:0ACP) => 1-tetradecanoyl-sn-glycerol 3-phosphate + acyl carrier protein | cytosol | 2.3.1.15 | FC14_RS07080 and FC14_RS01760 | -
1-tetradecanoyl-sn-glycerol 3-phosphate O-acyltransferase (n-C14:0) | 1-tetradecanoyl-sn-glycerol 3-phosphate + Myristoyl-ACP (n-C14:0ACP) => acyl carrier protein + 1,2-ditetradecanoyl-sn-glycerol 3-phosphate | cytosol | 2.3.1.51 | FC14_RS05860 | -
glycerol-3-phosphate acyltransferase (C14:1) | Glycerol 3-phosphate + cis-tetradec-7-enoyl-[acyl-carrier protein] (n-C14:1) => 1-tetradec-7-enoyl-sn-glycerol 3-phosphate + acyl carrier protein | cytosol | 2.3.1.15 | FC14_RS01760 and FC14_RS07080 | -
1-tetradec-7-enoyl-sn-glycerol 3-phosphate O-acyltransferase (n-C14:1) | 1-tetradec-7-enoyl-sn-glycerol 3-phosphate + cis-tetradec-7-enoyl-[acyl-carrier protein] (n-C14:1) => 1,2-ditetradec-7-enoyl-sn-glycerol 3-phosphate + acyl carrier protein | cytosol | 2.3.1.51 | FC14_RS05860 | -
glycerol-3-phosphate acyltransferase (C16:0) | Glycerol 3-phosphate + Palmitoyl-ACP (n-C16:0ACP) => 1-hexadecanoyl-sn-glycerol 3-phosphate + acyl carrier protein | cytosol | 2.3.1.15 | FC14_RS07080 and FC14_RS01760 | -
1-hexadecanoyl-sn-glycerol 3-phosphate O-acyltransferase (n-C16:0) | 1-hexadecanoyl-sn-glycerol 3-phosphate + Palmitoyl-ACP (n-C16:0ACP) => acyl carrier protein + 1,2-dihexadecanoyl-sn-glycerol 3-phosphate | cytosol | 2.3.1.51 | FC14_RS05860 | -
glycerol-3-phosphate acyltransferase (C16:1) | Glycerol 3-phosphate + cis-hexadec-9-enoyl-[acyl-carrier protein] (n-C16:1) => 1-hexadec-9-enoyl-sn-glycerol 3-phosphate + acyl carrier protein | cytosol | 2.3.1.15 | FC14_RS07080 and FC14_RS01760 | -
1-hexadec-7-enoyl-sn-glycerol 3-phosphate O-acyltransferase (n-C16:1) | 1-hexadec-9-enoyl-sn-glycerol 3-phosphate + cis-hexadec-9-enoyl-[acyl-carrier protein] (n-C16:1) => 1,2-dihexadec-9-enoyl-sn-glycerol 3-phosphate + acyl carrier protein | cytosol | 2.3.1.51 | FC14_RS05860 | -
glycerol-3-phosphate acyltransferase (C18:0) | Glycerol 3-phosphate + Octadecanoyl-ACP (n-C18:0ACP) => 1-octadecanoyl-sn-glycerol 3-phosphate + acyl carrier protein | cytosol | 2.3.1.15 | FC14_RS01760 and FC14_RS07080 | -
1-octadecanoyl-sn-glycerol 3-phosphate O-acyltransferase (n-C18:0) | Octadecanoyl-ACP (n-C18:0ACP) + 1-octadecanoyl-sn-glycerol 3-phosphate => acyl carrier protein + 1,2-dioctadecanoyl-sn-glycerol 3-phosphate | cytosol | 2.3.1.51 | FC14_RS05860 | -
glycerol-3-phosphate acyltransferase (C18:1) | Glycerol 3-phosphate + cis-octadec-11-enoyl-[acyl-carrier protein] (n-C18:1) => 1-octadec-11-enoyl-sn-glycerol 3-phosphate + acyl carrier protein | cytosol | 2.3.1.15 | FC14_RS01760 and FC14_RS07080 | -
1-octadec-7-enoyl-sn-glycerol 3-phosphate O-acyltransferase (n-C18:1) | 1-octadec-11-enoyl-sn-glycerol 3-phosphate + cis-octadec-11-enoyl-[acyl-carrier protein] (n-C18:1) => 1,2-dioctadec-11-enoyl-sn-glycerol 3-phosphate + acyl carrier protein | cytosol | 2.3.1.51 | FC14_RS05860 | -
Glycerol-3-Phosphate Dehydrogenase (NAD) | Glycerol 3-phosphate + Nicotinamide adenine dinucleotide <=> Dihydroxyacetone phosphate + proton + Nicotinamide adenine dinucleotide - reduced | cytosol | 1.1.1.94 | FC14_RS02195 | -
glycerol 3 phosphate dehydrogenase FAD | Flavin adenine dinucleotide oxidized + Glycerol 3-phosphate => Dihydroxyacetone phosphate + Flavin adenine dinucleotide reduced | cytosol | 1.1.5.3 | AYP72_RS08130 | -
Glycerophosphodiester phosphodiesterase (Glycerophosphoethanolamine) | sn-Glycero-3-phosphoethanolamine + Water => Ethanolamine + Glycerol 3-phosphate + proton | cytosol | 3.1.4.46 | FC14_RS09490 | -
Glycerophosphodiester phosphodiesterase (Glycerophosphoglycerol) | Glycerophosphoglycerol + Water => Glycerol 3-phosphate + Glycerol + proton | cytosol | 3.1.4.46 | FC14_RS09490 | -
anteisopentadecanoyl-Diacylglycerol kinase | 1,2-Dianteisopentadecanoyl-sn-glycerol + ATP => ADP + proton + 1,2-dianteisopentadecanoyl-sn-glycerol 3-phosphate (12-methyl-tetradecanoyl, anteiso-C15) | cytosol | 2.7.1.107 | FC14_RS10140 | -
isohexadecanoyl-Diacylglycerol kinase | 1,2-Diisohexadecanoyl-sn-glycerol + ATP => ADP + proton + 1,2-diisohexadecanoyl-sn-glycerol 3-phosphate (14-methyl-pentadecanoyl, iso-C16) | cytosol | 2.7.1.107 | FC14_RS10140 | -
isopentadecanoyl-Diacylglycerol kinase | 1,2-Diisopentadecanoyl-sn-glycerol + ATP => ADP + proton + 1,2-diisopentadecanoyl-sn-glycerol 3-phosphate (13-methyl-tetradecanoyl, iso-C15) | cytosol | 2.7.1.107 | FC14_RS10140 | -
isotetradecanoyl-Diacylglycerol kinase | 1,2-Diisotetradecanoyl-sn-glycerol + ATP => ADP + proton + 1,2-diisotetradecanoyl-sn-glycerol 3-phosphate (12-methyl-tridecanoyl, iso-C14) | cytosol | 2.7.1.107 | FC14_RS10140 | -

Genes: FC14_RS07355, FC14_RS05860, FC14_RS06720, FC14_RS03345, FC14_RS10140, FC14_RS07170, FC14_RS01760, FC14_RS07080, FC14_RS02195, FC14_RS09490, FC14_RS06845, AYP72_RS08130

Subsystem: Glycerophospholipid metabolism